Organism: Homo sapiens

Associated metabolites:
PC(14:0/6 keto-PGF1alpha); PC(14:0/LTE4); PC(14:0/PGD1); PC(14:0/PGD2); PC(14:0/PGE1); PC(14:0/PGE2); PC(14:0/PGF1alpha); PC(14:0/PGF2alpha); PC(14:0/PGJ2); PC(14:0/TXB2); PC(14:1(9Z)/18:1(12Z)-2OH(9,10)); PC(14:1(9Z)/18:1(12Z)-O(9S,10R)); PC(14:1(9Z)/18:1(9Z)-O(12,13)); PC(14:1(9Z)/18:2(10E,12Z)+=O(9)); PC(14:1(9Z)/18:2(9Z,11E)+=O(13)); PC(14:1(9Z)/18:3(10,12,15)-OH(9)); PC(14:1(9Z)/18:3(9,11,15)-OH(13)); PC(14:1(9Z)/20:3(5Z,11Z,14Z)-O(8,9)); PC(14:1(9Z)/20:3(5Z,8Z,11Z)-O(14R,15S)); PC(14:1(9Z)/20:3(5Z,8Z,14Z)-O(11S,12R)); PC(14:1(9Z)/20:3(6,8,11)-OH(5)); PC(14:1(9Z)/20:3(8Z,11Z,14Z)-2OH(5,6)); PC(14:1(9Z)/20:3(8Z,11Z,14Z)-O(5,6)); PC(14:1(9Z)/20:4(5E,8Z,12Z,14Z)-OH(11R)); PC(14:1(9Z)/20:4(5Z,7E,11Z,14Z)-OH(9)); PC(14:1(9Z)/20:4(5Z,8Z,10E,14Z)-OH(12S)); PC(14:1(9Z)/20:4(5Z,8Z,11Z,13E)+=O(15)); PC(14:1(9Z)/20:4(5Z,8Z,11Z,13E)-OH(15S)); PC(14:1(9Z)/20:4(5Z,8Z,11Z,14Z)-OH(16R)); PC(14:1(9Z)/20:4(5Z,8Z,11Z,14Z)-OH(17)); PC(14:1(9Z)/20:4(5Z,8Z,11Z,14Z)-OH(18R)); PC(14:1(9Z)/20:4(5Z,8Z,11Z,14Z)-OH(19S)); PC(14:1(9Z)/20:4(5Z,8Z,11Z,14Z)-OH(20)); PC(14:1(9Z)/20:4(6E,8Z,11Z,13E)-2OH(5S,15S)); PC(14:1(9Z)/20:4(6E,8Z,11Z,14Z)+=O(5)); PC(14:1(9Z)/20:4(6E,8Z,11Z,14Z)-OH(5S)); PC(14:1(9Z)/20:4(6Z,8E,10E,14Z)-2OH(5S,12R)); PC(14:1(9Z)/20:4(7E,9E,11Z,13E)-3OH(5S,6R,15S)); PC(14:1(9Z)/20:4(8Z,11Z,14Z,17Z)-2OH(5S,6R)); PC(14:1(9Z)/20:5(5Z,8Z,10E,14Z,17Z)-OH(12)); PC(14:1(9Z)/20:5(5Z,8Z,11Z,14Z,16E)-OH(18)); PC(14:1(9Z)/20:5(5Z,8Z,11Z,14Z,16E)-OH(18R)); PC(14:1(9Z)/20:5(6E,8Z,11Z,14Z,17Z)-OH(5)); PC(14:1(9Z)/20:5(7Z,9Z,11E,13E,17Z)-3OH(5,6,15)); PC(14:1(9Z)/22:5(4Z,7Z,10Z,13Z,19Z)-O(16,17)); PC(14:1(9Z)/22:6(4Z,7Z,10Z,12E,16Z,19Z)-OH(14)); PC(14:1(9Z)/22:6(4Z,7Z,10Z,13E,15E,19Z)-OH(17)); PC(14:1(9Z)/22:6(4Z,7Z,11E,13Z,15E,19Z)-2OH(10S,17)); PC(14:1(9Z)/22:6(4Z,8Z,10Z,13Z,16Z,19Z)-OH(7)); PC(14:1(9Z)/22:6(5Z,7Z,10Z,13Z,16Z,19Z)-OH(4)); PC(14:1(9Z)/22:6(5Z,8E,10Z,13Z,15E,19Z)-2OH(7S, 17S)); PC(14:1(9Z)/5-iso PGF2VI); PC(14:1(9Z)/6 keto-PGF1alpha); PC(14:1(9Z)/LTE4); PC(14:1(9Z)/PGD1); PC(14:1(9Z)/PGD2); PC(14:1(9Z)/PGE1); PC(14:1(9Z)/PGE2); PC(14:1(9Z)/PGF1alpha); PC(14:1(9Z)/PGF2alpha); PC(14:1(9Z)/PGJ2); PC(14:1(9Z)/TXB2); PC(15:0/18:1(12Z)-2OH(9,10)); PC(15:0/18:1(12Z)-O(9S,10R)); PC(15:0/18:1(9Z)-O(12,13)); PC(15:0/18:2(10E,12Z)+=O(9)); PC(15:0/18:2(9Z,11E)+=O(13)); PC(15:0/18:3(10,12,15)-OH(9)); PC(15:0/18:3(9,11,15)-OH(13)); PC(15:0/20:3(5Z,11Z,14Z)-O(8,9)); PC(15:0/20:3(5Z,8Z,11Z)-O(14R,15S)); PC(15:0/20:3(5Z,8Z,14Z)-O(11S,12R)); PC(15:0/20:3(6,8,11)-OH(5)); PC(15:0/20:3(8Z,11Z,14Z)-2OH(5,6)); PC(15:0/20:3(8Z,11Z,14Z)-O(5,6)); PC(15:0/20:4(5E,8Z,12Z,14Z)-OH(11R)); PC(15:0/20:4(5Z,7E,11Z,14Z)-OH(9)); PC(15:0/20:4(5Z,8Z,10E,14Z)-OH(12S)); PC(15:0/20:4(5Z,8Z,11Z,13E)+=O(15)); PC(15:0/20:4(5Z,8Z,11Z,13E)-OH(15S)); PC(15:0/20:4(5Z,8Z,11Z,14Z)-OH(16R)); PC(15:0/20:4(5Z,8Z,11Z,14Z)-OH(17)); PC(15:0/20:4(5Z,8Z,11Z,14Z)-OH(18R)); PC(15:0/20:4(5Z,8Z,11Z,14Z)-OH(19S)); PC(15:0/20:4(5Z,8Z,11Z,14Z)-OH(20)); PC(15:0/20:4(6E,8Z,11Z,13E)-2OH(5S,15S)); PC(15:0/20:4(6E,8Z,11Z,14Z)+=O(5)); PC(15:0/20:4(6E,8Z,11Z,14Z)-OH(5S)); PC(15:0/20:4(6Z,8E,10E,14Z)-2OH(5S,12R)); PC(15:0/20:4(7E,9E,11Z,13E)-3OH(5S,6R,15S)); PC(15:0/20:4(8Z,11Z,14Z,17Z)-2OH(5S,6R)); PC(15:0/20:5(5Z,8Z,10E,14Z,17Z)-OH(12)); PC(15:0/20:5(5Z,8Z,11Z,14Z,16E)-OH(18)); PC(15:0/20:5(5Z,8Z,11Z,14Z,16E)-OH(18R)); PC(15:0/20:5(6E,8Z,11Z,14Z,17Z)-OH(5)); PC(15:0/20:5(7Z,9Z,11E,13E,17Z)-3OH(5,6,15)); PC(15:0/22:5(4Z,7Z,10Z,13Z,19Z)-O(16,17)); PC(15:0/22:6(4Z,7Z,10Z,12E,16Z,19Z)-OH(14)); PC(15:0/22:6(4Z,7Z,10Z,13E,15E,19Z)-OH(17)); PC(15:0/22:6(4Z,7Z,11E,13Z,15E,19Z)-2OH(10S,17)); PC(15:0/22:6(4Z,8Z,10Z,13Z,16Z,19Z)-OH(7)); PC(15:0/22:6(5Z,7Z,10Z,13Z,16Z,19Z)-OH(4)); PC(15:0/22:6(5Z,8E,10Z,13Z,15E,19Z)-2OH(7S, 17S)); PC(15:0/5-iso PGF2VI); PC(15:0/6 keto-PGF1alpha); PC(15:0/LTE4); PC(15:0/PGD1); PC(15:0/PGD2); PC(15:0/PGE1); PC(15:0/PGE2); PC(15:0/PGF1alpha); PC(15:0/PGF2alpha); PC(15:0/PGJ2); PC(15:0/TXB2); PC(16:0/18:1(12Z)-2OH(9,10)); PC(16:0/18:1(12Z)-O(9S,10R)); PC(16:0/18:1(9Z)-O(12,13)); PC(16:0/18:2(10E,12Z)+=O(9)); PC(16:0/18:2(9Z,11E)+=O(13)); PC(16:0/18:3(10,12,15)-OH(9)); PC(16:0/18:3(9,11,15)-OH(13)); PC(16:0/19:0); PC(16:0/20:3(5Z,11Z,14Z)-O(8,9)); PC(16:0/20:3(5Z,8Z,11Z)-O(14R,15S)); PC(16:0/20:3(5Z,8Z,14Z)-O(11S,12R)); PC(16:0/20:3(6,8,11)-OH(5)); PC(16:0/20:3(8Z,11Z,14Z)-2OH(5,6)); PC(16:0/20:3(8Z,11Z,14Z)-O(5,6)); PC(16:0/20:4(5E,8Z,12Z,14Z)-OH(11R)); PC(16:0/20:4(5Z,7E,11Z,14Z)-OH(9)); PC(16:0/20:4(5Z,8Z,10E,14Z)-OH(12S)); PC(16:0/20:4(5Z,8Z,11Z,13E)+=O(15)); PC(16:0/20:4(5Z,8Z,11Z,13E)-OH(15S)); PC(16:0/20:4(5Z,8Z,11Z,14Z)-OH(16R)); PC(16:0/20:4(5Z,8Z,11Z,14Z)-OH(17)); PC(16:0/20:4(5Z,8Z,11Z,14Z)-OH(18R)); PC(16:0/20:4(5Z,8Z,11Z,14Z)-OH(19S)); PC(16:0/20:4(5Z,8Z,11Z,14Z)-OH(20)); PC(16:0/20:4(6E,8Z,11Z,13E)-2OH(5S,15S)); PC(16:0/20:4(6E,8Z,11Z,14Z)+=O(5)); PC(16:0/20:4(6E,8Z,11Z,14Z)-OH(5S)); PC(16:0/20:4(6Z,8E,10E,14Z)-2OH(5S,12R)); PC(16:0/20:4(7E,9E,11Z,13E)-3OH(5S,6R,15S)); PC(16:0/20:4(8Z,11Z,14Z,17Z)-2OH(5S,6R)); PC(16:0/20:5(5Z,8Z,10E,14Z,17Z)-OH(12)); PC(16:0/20:5(5Z,8Z,11Z,14Z,16E)-OH(18)); PC(16:0/20:5(5Z,8Z,11Z,14Z,16E)-OH(18R)); PC(16:0/20:5(6E,8Z,11Z,14Z,17Z)-OH(5)); PC(16:0/20:5(7Z,9Z,11E,13E,17Z)-3OH(5,6,15)); PC(16:0/22:5(4Z,7Z,10Z,13Z,19Z)-O(16,17)); PC(16:0/22:6(4Z,7Z,10Z,12E,16Z,19Z)-OH(14)); PC(16:0/22:6(4Z,7Z,10Z,13E,15E,19Z)-OH(17)); PC(16:0/22:6(4Z,7Z,11E,13Z,15E,19Z)-2OH(10S,17)); PC(16:0/22:6(4Z,8Z,10Z,13Z,16Z,19Z)-OH(7)); PC(16:0/22:6(5Z,7Z,10Z,13Z,16Z,19Z)-OH(4)); PC(16:0/22:6(5Z,8E,10Z,13Z,15E,19Z)-2OH(7S, 17S)); PC(16:0/5-iso PGF2VI); PC(16:0/6 keto-PGF1alpha); PC(16:0/LTE4); PC(16:0/PGD1); PC(16:0/PGD2); PC(16:0/PGE1); PC(16:0/PGE2); PC(16:0/PGF1alpha); PC(16:0/PGF2alpha); PC(16:0/PGJ2); PC(16:0/TXB2); PC(16:0p/22:6); PC(16:1(9E)/0:0); PC(16:1(9Z)/17:0); PC(16:1(9Z)/18:1(12Z)-2OH(9,10)); PC(16:1(9Z)/18:1(12Z)-O(9S,10R)); PC(16:1(9Z)/18:1(9Z)-O(12,13)); PC(16:1(9Z)/18:2(10E,12Z)+=O(9)); PC(16:1(9Z)/18:2(9Z,11E)+=O(13)); PC(16:1(9Z)/18:3(10,12,15)-OH(9)); PC(16:1(9Z)/18:3(9,11,15)-OH(13)); PC(16:1(9Z)/20:3(5Z,11Z,14Z)-O(8,9)); PC(16:1(9Z)/20:3(5Z,8Z,11Z)-O(14R,15S)); PC(16:1(9Z)/20:3(5Z,8Z,14Z)-O(11S,12R)); PC(16:1(9Z)/20:3(6,8,11)-OH(5)); PC(16:1(9Z)/20:3(8Z,11Z,14Z)-2OH(5,6)); PC(16:1(9Z)/20:3(8Z,11Z,14Z)-O(5,6)); PC(16:1(9Z)/20:4(5E,8Z,12Z,14Z)-OH(11R)); PC(16:1(9Z)/20:4(5Z,7E,11Z,14Z)-OH(9)); PC(16:1(9Z)/20:4(5Z,8Z,10E,14Z)-OH(12S)); PC(16:1(9Z)/20:4(5Z,8Z,11Z,13E)+=O(15)); PC(16:1(9Z)/20:4(5Z,8Z,11Z,13E)-OH(15S)); PC(16:1(9Z)/20:4(5Z,8Z,11Z,14Z)-OH(16R)); PC(16:1(9Z)/20:4(5Z,8Z,11Z,14Z)-OH(17)); PC(16:1(9Z)/20:4(5Z,8Z,11Z,14Z)-OH(18R)); PC(16:1(9Z)/20:4(5Z,8Z,11Z,14Z)-OH(19S)); PC(16:1(9Z)/20:4(5Z,8Z,11Z,14Z)-OH(20)); PC(16:1(9Z)/20:4(6E,8Z,11Z,13E)-2OH(5S,15S)); PC(16:1(9Z)/20:4(6E,8Z,11Z,14Z)+=O(5)); PC(16:1(9Z)/20:4(6E,8Z,11Z,14Z)-OH(5S)); PC(16:1(9Z)/20:4(6Z,8E,10E,14Z)-2OH(5S,12R)); PC(16:1(9Z)/20:4(7E,9E,11Z,13E)-3OH(5S,6R,15S)); PC(16:1(9Z)/20:4(8Z,11Z,14Z,17Z)-2OH(5S,6R)); PC(16:1(9Z)/20:5(5Z,8Z,10E,14Z,17Z)-OH(12)); PC(16:1(9Z)/20:5(5Z,8Z,11Z,14Z,16E)-OH(18)); PC(16:1(9Z)/20:5(5Z,8Z,11Z,14Z,16E)-OH(18R)); PC(16:1(9Z)/20:5(6E,8Z,11Z,14Z,17Z)-OH(5)); PC(16:1(9Z)/20:5(7Z,9Z,11E,13E,17Z)-3OH(5,6,15)); PC(16:1(9Z)/22:5(4Z,7Z,10Z,13Z,19Z)-O(16,17)); PC(16:1(9Z)/22:6(4Z,7Z,10Z,12E,16Z,19Z)-OH(14)); PC(16:1(9Z)/22:6(4Z,7Z,10Z,13E,15E,19Z)-OH(17)); PC(16:1(9Z)/22:6(4Z,7Z,11E,13Z,15E,19Z)-2OH(10S,17)); PC(16:1(9Z)/22:6(4Z,8Z,10Z,13Z,16Z,19Z)-OH(7)); PC(16:1(9Z)/22:6(5Z,7Z,10Z,13Z,16Z,19Z)-OH(4)); PC(16:1(9Z)/22:6(5Z,8E,10Z,13Z,15E,19Z)-2OH(7S, 17S)); PC(16:1(9Z)/5-iso PGF2VI); PC(16:1(9Z)/6 keto-PGF1alpha); PC(16:1(9Z)/LTE4); PC(16:1(9Z)/PGD1); PC(16:1(9Z)/PGD2); PC(16:1(9Z)/PGE1); PC(16:1(9Z)/PGE2); PC(16:1(9Z)/PGF1alpha); PC(16:1(9Z)/PGF2alpha); PC(16:1(9Z)/PGJ2); PC(16:1(9Z)/TXB2); PC(17:0/18:1(12Z)-2OH(9,10)); PC(17:0/18:1(12Z)-O(9S,10R)); PC(17:0/18:1(9Z)-O(12,13)); PC(17:0/18:2(10E,12Z)+=O(9)); PC(17:0/18:2(9Z,11E)+=O(13)); PC(17:0/18:3(10,12,15)-OH(9)); PC(17:0/18:3(9,11,15)-OH(13)); PC(17:0/20:3(5Z,11Z,14Z)-O(8,9)); PC(17:0/20:3(5Z,8Z,11Z)-O(14R,15S)); PC(17:0/20:3(5Z,8Z,14Z)-O(11S,12R)); PC(17:0/20:3(6,8,11)-OH(5)); PC(17:0/20:3(8Z,11Z,14Z)-2OH(5,6)); PC(17:0/20:3(8Z,11Z,14Z)-O(5,6)); PC(17:0/20:4(5E,8Z,12Z,14Z)-OH(11R)); PC(17:0/20:4(5Z,7E,11Z,14Z)-OH(9)); PC(17:0/20:4(5Z,8Z,10E,14Z)-OH(12S)); PC(17:0/20:4(5Z,8Z,11Z,13E)+=O(15)); PC(17:0/20:4(5Z,8Z,11Z,13E)-OH(15S)); PC(17:0/20:4(5Z,8Z,11Z,14Z)-OH(16R)); PC(17:0/20:4(5Z,8Z,11Z,14Z)-OH(17)); PC(17:0/20:4(5Z,8Z,11Z,14Z)-OH(18R)); PC(17:0/20:4(5Z,8Z,11Z,14Z)-OH(19S)); PC(17:0/20:4(5Z,8Z,11Z,14Z)-OH(20)); PC(17:0/20:4(6E,8Z,11Z,13E)-2OH(5S,15S)); PC(17:0/20:4(6E,8Z,11Z,14Z)+=O(5)); PC(17:0/20:4(6E,8Z,11Z,14Z)-OH(5S)); PC(17:0/20:4(6Z,8E,10E,14Z)-2OH(5S,12R)); PC(17:0/20:4(7E,9E,11Z,13E)-3OH(5S,6R,15S)); PC(17:0/20:4(8Z,11Z,14Z,17Z)-2OH(5S,6R)); PC(17:0/20:5(5Z,8Z,10E,14Z,17Z)-OH(12)); PC(17:0/20:5(5Z,8Z,11Z,14Z,16E)-OH(18)); PC(17:0/20:5(5Z,8Z,11Z,14Z,16E)-OH(18R)); PC(17:0/20:5(6E,8Z,11Z,14Z,17Z)-OH(5)); PC(17:0/20:5(7Z,9Z,11E,13E,17Z)-3OH(5,6,15)); PC(17:0/22:5(4Z,7Z,10Z,13Z,19Z)-O(16,17)); PC(17:0/22:6(4Z,7Z,10Z,12E,16Z,19Z)-OH(14)); PC(17:0/22:6(4Z,7Z,10Z,13E,15E,19Z)-OH(17)); PC(17:0/22:6(4Z,7Z,10Z,13Z,16Z,19Z)); PC(17:0/22:6(4Z,7Z,11E,13Z,15E,19Z)-2OH(10S,17)); PC(17:0/22:6(4Z,8Z,10Z,13Z,16Z,19Z)-OH(7)); PC(17:0/22:6(5Z,7Z,10Z,13Z,16Z,19Z)-OH(4)); PC(17:0/22:6(5Z,8E,10Z,13Z,15E,19Z)-2OH(7S, 17S)); PC(17:0/5-iso PGF2VI); PC(17:0/6 keto-PGF1alpha); PC(17:0/LTE4); PC(17:0/PGD1); PC(17:0/PGD2); PC(17:0/PGE1); PC(17:0/PGE2); PC(17:0/PGF1alpha); PC(17:0/PGF2alpha); PC(17:0/PGJ2); PC(17:0/TXB2); PC(17:2(9Z,12Z)/0:0); PC(17:2(9Z,12Z)/22:4(7Z,10Z,13Z,16Z)); PC(18:0/18:1(12Z)-2OH(9,10)); PC(18:0/18:1(12Z)-O(9S,10R)); PC(18:0/18:1(9Z)-O(12,13)); PC(18:0/18:2(10E,12Z)+=O(9)); PC(18:0/18:2(9Z,11E)+=O(13)); PC(18:0/18:3(10,12,15)-OH(9)); PC(18:0/18:3(9,11,15)-OH(13)); PC(18:0/20:3(5Z,11Z,14Z)-O(8,9)); PC(18:0/20:3(5Z,8Z,11Z)-O(14R,15S)); PC(18:0/20:3(5Z,8Z,14Z)-O(11S,12R)); PC(18:0/20:3(6,8,11)-OH(5)); PC(18:0/20:3(8Z,11Z,14Z)-2OH(5,6)); PC(18:0/20:3(8Z,11Z,14Z)-O(5,6)); PC(18:0/20:4(5E,8Z,12Z,14Z)-OH(11R)); PC(18:0/20:4(5Z,7E,11Z,14Z)-OH(9)); PC(18:0/20:4(5Z,8Z,10E,14Z)-OH(12S)); PC(18:0/20:4(5Z,8Z,11Z,13E)+=O(15)); PC(18:0/20:4(5Z,8Z,11Z,13E)-OH(15S)); PC(18:0/20:4(5Z,8Z,11Z,14Z)-OH(16R)); PC(18:0/20:4(5Z,8Z,11Z,14Z)-OH(17)); PC(18:0/20:4(5Z,8Z,11Z,14Z)-OH(18R)); PC(18:0/20:4(5Z,8Z,11Z,14Z)-OH(19S)); PC(18:0/20:4(5Z,8Z,11Z,14Z)-OH(20)); PC(18:0/20:4(6E,8Z,11Z,13E)-2OH(5S,15S)); PC(18:0/20:4(6E,8Z,11Z,14Z)+=O(5)); PC(18:0/20:4(6E,8Z,11Z,14Z)-OH(5S)); PC(18:0/20:4(6Z,8E,10E,14Z)-2OH(5S,12R)); PC(18:0/20:4(7E,9E,11Z,13E)-3OH(5S,6R,15S)); PC(18:0/20:4(8Z,11Z,14Z,17Z)-2OH(5S,6R)); PC(18:0/20:5(5Z,8Z,10E,14Z,17Z)-OH(12)); PC(18:0/20:5(5Z,8Z,11Z,14Z,16E)-OH(18)); PC(18:0/20:5(5Z,8Z,11Z,14Z,16E)-OH(18R)); PC(18:0/20:5(6E,8Z,11Z,14Z,17Z)-OH(5)); PC(18:0/20:5(7Z,9Z,11E,13E,17Z)-3OH(5,6,15)); PC(18:0/22:5(4Z,7Z,10Z,13Z,19Z)-O(16,17)); PC(18:0/22:6(4Z,7Z,10Z,12E,16Z,19Z)-OH(14)); PC(18:0/22:6(4Z,7Z,10Z,13E,15E,19Z)-OH(17)); PC(18:0/22:6(4Z,7Z,11E,13Z,15E,19Z)-2OH(10S,17)); PC(18:0/22:6(4Z,8Z,10Z,13Z,16Z,19Z)-OH(7)); PC(18:0/22:6(5Z,7Z,10Z,13Z,16Z,19Z)-OH(4)); PC(18:0/22:6(5Z,8E,10Z,13Z,15E,19Z)-2OH(7S, 17S)); PC(18:0/5-iso PGF2VI); PC(18:0/6 keto-PGF1alpha); PC(18:0/LTE4); PC(18:0/PGD1); PC(18:0/PGD2); PC(18:0/PGE1); PC(18:0/PGE2); PC(18:0/PGF1alpha); PC(18:0/PGF2alpha); PC(18:0/PGJ2); PC(18:0/TXB2); PC(18:1(11Z)/18:1(12Z)-2OH(9,10)); PC(18:1(11Z)/18:1(12Z)-O(9S,10R)); PC(18:1(11Z)/18:1(9Z)-O(12,13)); PC(18:1(11Z)/18:2(10E,12Z)+=O(9)); PC(18:1(11Z)/18:2(9Z,11E)+=O(13)); PC(18:1(11Z)/18:3(10,12,15)-OH(9)); PC(18:1(11Z)/18:3(9,11,15)-OH(13)); PC(18:1(11Z)/20:3(5Z,11Z,14Z)-O(8,9)); PC(18:1(11Z)/20:3(5Z,8Z,11Z)-O(14R,15S)); PC(18:1(11Z)/20:3(5Z,8Z,14Z)-O(11S,12R)); PC(18:1(11Z)/20:3(6,8,11)-OH(5)); PC(18:1(11Z)/20:3(8Z,11Z,14Z)-2OH(5,6)); PC(18:1(11Z)/20:3(8Z,11Z,14Z)-O(5,6)); PC(18:1(11Z)/20:4(5E,8Z,12Z,14Z)-OH(11R)); PC(18:1(11Z)/20:4(5Z,7E,11Z,14Z)-OH(9)); PC(18:1(11Z)/20:4(5Z,8Z,10E,14Z)-OH(12S)); PC(18:1(11Z)/20:4(5Z,8Z,11Z,13E)+=O(15)); PC(18:1(11Z)/20:4(5Z,8Z,11Z,13E)-OH(15S)); PC(18:1(11Z)/20:4(5Z,8Z,11Z,14Z)-OH(16R)); PC(18:1(11Z)/20:4(5Z,8Z,11Z,14Z)-OH(17)); PC(18:1(11Z)/20:4(5Z,8Z,11Z,14Z)-OH(18R)); PC(18:1(11Z)/20:4(5Z,8Z,11Z,14Z)-OH(19S)); PC(18:1(11Z)/20:4(5Z,8Z,11Z,14Z)-OH(20)); PC(18:1(11Z)/20:4(6E,8Z,11Z,13E)-2OH(5S,15S)); PC(18:1(11Z)/20:4(6E,8Z,11Z,14Z)+=O(5)); PC(18:1(11Z)/20:4(6E,8Z,11Z,14Z)-OH(5S)); PC(18:1(11Z)/20:4(6Z,8E,10E,14Z)-2OH(5S,12R)); PC(18:1(11Z)/20:4(7E,9E,11Z,13E)-3OH(5S,6R,15S)); PC(18:1(11Z)/20:4(8Z,11Z,14Z,17Z)-2OH(5S,6R)); PC(18:1(11Z)/20:5(5Z,8Z,10E,14Z,17Z)-OH(12)); PC(18:1(11Z)/20:5(5Z,8Z,11Z,14Z,16E)-OH(18)); PC(18:1(11Z)/20:5(5Z,8Z,11Z,14Z,16E)-OH(18R)); PC(18:1(11Z)/20:5(6E,8Z,11Z,14Z,17Z)-OH(5)); PC(18:1(11Z)/20:5(7Z,9Z,11E,13E,17Z)-3OH(5,6,15)); PC(18:1(11Z)/22:5(4Z,7Z,10Z,13Z,19Z)-O(16,17)); PC(18:1(11Z)/22:6(4Z,7Z,10Z,12E,16Z,19Z)-OH(14)); PC(18:1(11Z)/22:6(4Z,7Z,10Z,13E,15E,19Z)-OH(17)); PC(18:1(11Z)/22:6(4Z,7Z,11E,13Z,15E,19Z)-2OH(10S,17)); PC(18:1(11Z)/22:6(4Z,8Z,10Z,13Z,16Z,19Z)-OH(7)); PC(18:1(11Z)/22:6(5Z,7Z,10Z,13Z,16Z,19Z)-OH(4)); PC(18:1(11Z)/22:6(5Z,8E,10Z,13Z,15E,19Z)-2OH(7S, 17S)); PC(18:1(11Z)/5-iso PGF2VI); PC(18:1(11Z)/6 keto-PGF1alpha); PC(18:1(11Z)/LTE4); PC(18:1(11Z)/PGD1); PC(18:1(11Z)/PGD2); PC(18:1(11Z)/PGE1); PC(18:1(11Z)/PGE2); PC(18:1(11Z)/PGF1alpha); PC(18:1(11Z)/PGF2alpha); PC(18:1(11Z)/PGJ2); PC(18:1(11Z)/TXB2); PC(18:1(12Z)-2OH(9,10)/14:0); PC(18:1(12Z)-2OH(9,10)/14:1(9Z)); PC(18:1(12Z)-2OH(9,10)/15:0); PC(18:1(12Z)-2OH(9,10)/16:0); PC(18:1(12Z)-2OH(9,10)/16:1(9Z)); PC(18:1(12Z)-2OH(9,10)/17:0); PC(18:1(12Z)-2OH(9,10)/18:0); PC(18:1(12Z)-2OH(9,10)/18:1(11Z)); PC(18:1(12Z)-2OH(9,10)/18:1(9Z)); PC(18:1(12Z)-2OH(9,10)/18:2(9Z,12Z)); PC(18:1(12Z)-2OH(9,10)/18:3(6Z,9Z,12Z)); PC(18:1(12Z)-2OH(9,10)/18:3(9Z,12Z,15Z)); PC(18:1(12Z)-2OH(9,10)/18:4(6Z,9Z,12Z,15Z)); PC(18:1(12Z)-2OH(9,10)/20:0); PC(18:1(12Z)-2OH(9,10)/20:1(11Z)); PC(18:1(12Z)-2OH(9,10)/20:2(11Z,14Z)); PC(18:1(12Z)-2OH(9,10)/20:3(5Z,8Z,11Z)); PC(18:1(12Z)-2OH(9,10)/20:3(8Z,11Z,14Z)); PC(18:1(12Z)-2OH(9,10)/20:4(5Z,8Z,11Z,14Z)); PC(18:1(12Z)-2OH(9,10)/20:4(8Z,11Z,14Z,17Z)); PC(18:1(12Z)-2OH(9,10)/20:5(5Z,8Z,11Z,14Z,17Z)); PC(18:1(12Z)-2OH(9,10)/22:0); PC(18:1(12Z)-2OH(9,10)/22:1(13Z)); PC(18:1(12Z)-2OH(9,10)/22:2(13Z,16Z)); PC(18:1(12Z)-2OH(9,10)/22:3(10Z,13Z,16Z)); PC(18:1(12Z)-2OH(9,10)/22:4(7Z,10Z,13Z,16Z)); PC(18:1(12Z)-2OH(9,10)/22:5(4Z,7Z,10Z,13Z,16Z)); PC(18:1(12Z)-2OH(9,10)/22:5(7Z,10Z,13Z,16Z,19Z)); PC(18:1(12Z)-2OH(9,10)/22:6(4Z,7Z,10Z,13Z,16Z,19Z)); PC(18:1(12Z)-2OH(9,10)/24:0); PC(18:1(12Z)-2OH(9,10)/24:1(15Z)); PC(18:1(12Z)-2OH(9,10)/2:0); PC(18:1(12Z)-2OH(9,10)/DiMe(11,3)); PC(18:1(12Z)-2OH(9,10)/DiMe(11,5)); PC(18:1(12Z)-2OH(9,10)/DiMe(13,5)); PC(18:1(12Z)-2OH(9,10)/DiMe(9,3)); PC(18:1(12Z)-2OH(9,10)/DiMe(9,5)); PC(18:1(12Z)-2OH(9,10)/P-16:0); PC(18:1(12Z)-2OH(9,10)/P-18:0); PC(18:1(12Z)-2OH(9,10)/P-18:1(11Z)); PC(18:1(12Z)-2OH(9,10)/P-18:1(9Z)); PC(18:1(12Z)-O(9S,10R)/14:0); PC(18:1(12Z)-O(9S,10R)/14:1(9Z)); PC(18:1(12Z)-O(9S,10R)/15:0); PC(18:1(12Z)-O(9S,10R)/16:0); PC(18:1(12Z)-O(9S,10R)/16:1(9Z)); PC(18:1(12Z)-O(9S,10R)/17:0); PC(18:1(12Z)-O(9S,10R)/18:0); PC(18:1(12Z)-O(9S,10R)/18:1(11Z)); PC(18:1(12Z)-O(9S,10R)/18:1(9Z)); PC(18:1(12Z)-O(9S,10R)/18:2(9Z,12Z)); PC(18:1(12Z)-O(9S,10R)/18:3(6Z,9Z,12Z)); PC(18:1(12Z)-O(9S,10R)/18:3(9Z,12Z,15Z)); PC(18:1(12Z)-O(9S,10R)/18:4(6Z,9Z,12Z,15Z)); PC(18:1(12Z)-O(9S,10R)/20:0); PC(18:1(12Z)-O(9S,10R)/20:1(11Z)); PC(18:1(12Z)-O(9S,10R)/20:2(11Z,14Z)); PC(18:1(12Z)-O(9S,10R)/20:3(5Z,8Z,11Z)); PC(18:1(12Z)-O(9S,10R)/20:3(8Z,11Z,14Z)); PC(18:1(12Z)-O(9S,10R)/20:4(5Z,8Z,11Z,14Z)); PC(18:1(12Z)-O(9S,10R)/20:4(8Z,11Z,14Z,17Z)); PC(18:1(12Z)-O(9S,10R)/20:5(5Z,8Z,11Z,14Z,17Z)); PC(18:1(12Z)-O(9S,10R)/22:0); PC(18:1(12Z)-O(9S,10R)/22:1(13Z)); PC(18:1(12Z)-O(9S,10R)/22:2(13Z,16Z)); PC(18:1(12Z)-O(9S,10R)/22:3(10Z,13Z,16Z)); PC(18:1(12Z)-O(9S,10R)/22:4(7Z,10Z,13Z,16Z)); PC(18:1(12Z)-O(9S,10R)/22:5(4Z,7Z,10Z,13Z,16Z)); PC(18:1(12Z)-O(9S,10R)/22:5(7Z,10Z,13Z,16Z,19Z)); PC(18:1(12Z)-O(9S,10R)/22:6(4Z,7Z,10Z,13Z,16Z,19Z)); PC(18:1(12Z)-O(9S,10R)/24:0); PC(18:1(12Z)-O(9S,10R)/24:1(15Z)); PC(18:1(12Z)-O(9S,10R)/2:0); PC(18:1(12Z)-O(9S,10R)/DiMe(11,3)); PC(18:1(12Z)-O(9S,10R)/DiMe(11,5)); PC(18:1(12Z)-O(9S,10R)/DiMe(13,5)); PC(18:1(12Z)-O(9S,10R)/DiMe(9,3)); PC(18:1(12Z)-O(9S,10R)/DiMe(9,5)); PC(18:1(12Z)-O(9S,10R)/P-16:0); PC(18:1(12Z)-O(9S,10R)/P-18:0); PC(18:1(12Z)-O(9S,10R)/P-18:1(11Z)); PC(18:1(12Z)-O(9S,10R)/P-18:1(9Z)); PC(18:1(6Z)/0:0); PC(18:1(9Z)-O(12,13)/14:0); PC(18:1(9Z)-O(12,13)/14:1(9Z)); PC(18:1(9Z)-O(12,13)/15:0); PC(18:1(9Z)-O(12,13)/16:0); PC(18:1(9Z)-O(12,13)/16:1(9Z)); PC(18:1(9Z)-O(12,13)/17:0); PC(18:1(9Z)-O(12,13)/18:0); PC(18:1(9Z)-O(12,13)/18:1(11Z)); PC(18:1(9Z)-O(12,13)/18:1(9Z)); PC(18:1(9Z)-O(12,13)/18:2(9Z,12Z)); PC(18:1(9Z)-O(12,13)/18:3(6Z,9Z,12Z)); PC(18:1(9Z)-O(12,13)/18:3(9Z,12Z,15Z)); PC(18:1(9Z)-O(12,13)/18:4(6Z,9Z,12Z,15Z)); PC(18:1(9Z)-O(12,13)/20:0); PC(18:1(9Z)-O(12,13)/20:1(11Z)); PC(18:1(9Z)-O(12,13)/20:2(11Z,14Z)); PC(18:1(9Z)-O(12,13)/20:3(5Z,8Z,11Z)); PC(18:1(9Z)-O(12,13)/20:3(8Z,11Z,14Z)); PC(18:1(9Z)-O(12,13)/20:4(5Z,8Z,11Z,14Z)); PC(18:1(9Z)-O(12,13)/20:4(8Z,11Z,14Z,17Z)); PC(18:1(9Z)-O(12,13)/20:5(5Z,8Z,11Z,14Z,17Z)); PC(18:1(9Z)-O(12,13)/22:0); PC(18:1(9Z)-O(12,13)/22:1(13Z)); PC(18:1(9Z)-O(12,13)/22:2(13Z,16Z)); PC(18:1(9Z)-O(12,13)/22:3(10Z,13Z,16Z)); PC(18:1(9Z)-O(12,13)/22:4(7Z,10Z,13Z,16Z)); PC(18:1(9Z)-O(12,13)/22:5(4Z,7Z,10Z,13Z,16Z)); PC(18:1(9Z)-O(12,13)/22:5(7Z,10Z,13Z,16Z,19Z)); PC(18:1(9Z)-O(12,13)/22:6(4Z,7Z,10Z,13Z,16Z,19Z)); PC(18:1(9Z)-O(12,13)/24:0); PC(18:1(9Z)-O(12,13)/24:1(15Z)); PC(18:1(9Z)-O(12,13)/2:0); PC(18:1(9Z)-O(12,13)/DiMe(11,3)); PC(18:1(9Z)-O(12,13)/DiMe(11,5)); PC(18:1(9Z)-O(12,13)/DiMe(13,5)); PC(18:1(9Z)-O(12,13)/DiMe(9,3)); PC(18:1(9Z)-O(12,13)/DiMe(9,5)); PC(18:1(9Z)-O(12,13)/P-16:0); PC(18:1(9Z)-O(12,13)/P-18:0); PC(18:1(9Z)-O(12,13)/P-18:1(11Z)); PC(18:1(9Z)-O(12,13)/P-18:1(9Z)); PC(18:1(9Z)/17:0); PC(18:1(9Z)/18:1(12Z)-2OH(9,10)); PC(18:1(9Z)/18:1(12Z)-O(9S,10R)); PC(18:1(9Z)/18:1(9Z)-O(12,13)); PC(18:1(9Z)/18:2(10E,12Z)+=O(9)); PC(18:1(9Z)/18:2(6Z,9Z)); PC(18:1(9Z)/18:2(9Z,11E)+=O(13)); PC(18:1(9Z)/18:3(10,12,15)-OH(9)); PC(18:1(9Z)/18:3(9,11,15)-OH(13)); PC(18:1(9Z)/20:3(5Z,11Z,14Z)-O(8,9)); PC(18:1(9Z)/20:3(5Z,8Z,11Z)-O(14R,15S)); PC(18:1(9Z)/20:3(5Z,8Z,14Z)-O(11S,12R)); PC(18:1(9Z)/20:3(6,8,11)-OH(5)); PC(18:1(9Z)/20:3(8Z,11Z,14Z)-2OH(5,6)); PC(18:1(9Z)/20:3(8Z,11Z,14Z)-O(5,6)); PC(18:1(9Z)/20:4(5E,8Z,12Z,14Z)-OH(11R)); PC(18:1(9Z)/20:4(5Z,7E,11Z,14Z)-OH(9)); PC(18:1(9Z)/20:4(5Z,8Z,10E,14Z)-OH(12S)); PC(18:1(9Z)/20:4(5Z,8Z,11Z,13E)+=O(15)); PC(18:1(9Z)/20:4(5Z,8Z,11Z,13E)-OH(15S)); PC(18:1(9Z)/20:4(5Z,8Z,11Z,14Z)-OH(16R)); PC(18:1(9Z)/20:4(5Z,8Z,11Z,14Z)-OH(17)); PC(18:1(9Z)/20:4(5Z,8Z,11Z,14Z)-OH(18R)); PC(18:1(9Z)/20:4(5Z,8Z,11Z,14Z)-OH(19S)); PC(18:1(9Z)/20:4(5Z,8Z,11Z,14Z)-OH(20)); PC(18:1(9Z)/20:4(6E,8Z,11Z,13E)-2OH(5S,15S)); PC(18:1(9Z)/20:4(6E,8Z,11Z,14Z)+=O(5)); PC(18:1(9Z)/20:4(6E,8Z,11Z,14Z)-OH(5S)); PC(18:1(9Z)/20:4(6Z,8E,10E,14Z)-2OH(5S,12R)); PC(18:1(9Z)/20:4(7E,9E,11Z,13E)-3OH(5S,6R,15S)); PC(18:1(9Z)/20:4(8Z,11Z,14Z,17Z)-2OH(5S,6R)); PC(18:1(9Z)/20:5(5Z,8Z,10E,14Z,17Z)-OH(12)); PC(18:1(9Z)/20:5(5Z,8Z,11Z,14Z,16E)-OH(18)); PC(18:1(9Z)/20:5(5Z,8Z,11Z,14Z,16E)-OH(18R)); PC(18:1(9Z)/20:5(6E,8Z,11Z,14Z,17Z)-OH(5)); PC(18:1(9Z)/20:5(7Z,9Z,11E,13E,17Z)-3OH(5,6,15)); PC(18:1(9Z)/22:5(4Z,7Z,10Z,13Z,19Z)-O(16,17)); PC(18:1(9Z)/22:6(4Z,7Z,10Z,12E,16Z,19Z)-OH(14)); PC(18:1(9Z)/22:6(4Z,7Z,10Z,13E,15E,19Z)-OH(17)); PC(18:1(9Z)/22:6(4Z,7Z,11E,13Z,15E,19Z)-2OH(10S,17)); PC(18:1(9Z)/22:6(4Z,8Z,10Z,13Z,16Z,19Z)-OH(7)); PC(18:1(9Z)/22:6(5Z,7Z,10Z,13Z,16Z,19Z)-OH(4)); PC(18:1(9Z)/22:6(5Z,8E,10Z,13Z,15E,19Z)-2OH(7S, 17S)); PC(18:1(9Z)/5-iso PGF2VI); PC(18:1(9Z)/6 keto-PGF1alpha); PC(18:1(9Z)/LTE4); PC(18:1(9Z)/PGD1); PC(18:1(9Z)/PGD2); PC(18:1(9Z)/PGE1); PC(18:1(9Z)/PGE2); PC(18:1(9Z)/PGF1alpha); PC(18:1(9Z)/PGF2alpha); PC(18:1(9Z)/PGJ2); PC(18:1(9Z)/TXB2); PC(18:2(10E,12Z)+=O(9)/14:0); PC(18:2(10E,12Z)+=O(9)/14:1(9Z)); PC(18:2(10E,12Z)+=O(9)/15:0); PC(18:2(10E,12Z)+=O(9)/16:0); PC(18:2(10E,12Z)+=O(9)/16:1(9Z)); PC(18:2(10E,12Z)+=O(9)/17:0); PC(18:2(10E,12Z)+=O(9)/18:0); PC(18:2(10E,12Z)+=O(9)/18:1(11Z)); PC(18:2(10E,12Z)+=O(9)/18:1(9Z)); PC(18:2(10E,12Z)+=O(9)/18:2(9Z,12Z)); PC(18:2(10E,12Z)+=O(9)/18:3(6Z,9Z,12Z)); PC(18:2(10E,12Z)+=O(9)/18:3(9Z,12Z,15Z)); PC(18:2(10E,12Z)+=O(9)/18:4(6Z,9Z,12Z,15Z)); PC(18:2(10E,12Z)+=O(9)/20:0); PC(18:2(10E,12Z)+=O(9)/20:1(11Z)); PC(18:2(10E,12Z)+=O(9)/20:2(11Z,14Z)); PC(18:2(10E,12Z)+=O(9)/20:3(5Z,8Z,11Z)); PC(18:2(10E,12Z)+=O(9)/20:3(8Z,11Z,14Z)); PC(18:2(10E,12Z)+=O(9)/20:4(5Z,8Z,11Z,14Z)); PC(18:2(10E,12Z)+=O(9)/20:4(8Z,11Z,14Z,17Z)); PC(18:2(10E,12Z)+=O(9)/20:5(5Z,8Z,11Z,14Z,17Z)); PC(18:2(10E,12Z)+=O(9)/22:0); PC(18:2(10E,12Z)+=O(9)/22:1(13Z)); PC(18:2(10E,12Z)+=O(9)/22:2(13Z,16Z)); PC(18:2(10E,12Z)+=O(9)/22:3(10Z,13Z,16Z)); PC(18:2(10E,12Z)+=O(9)/22:4(7Z,10Z,13Z,16Z)); PC(18:2(10E,12Z)+=O(9)/22:5(4Z,7Z,10Z,13Z,16Z)); PC(18:2(10E,12Z)+=O(9)/22:5(7Z,10Z,13Z,16Z,19Z)); PC(18:2(10E,12Z)+=O(9)/22:6(4Z,7Z,10Z,13Z,16Z,19Z)); PC(18:2(10E,12Z)+=O(9)/24:0); PC(18:2(10E,12Z)+=O(9)/24:1(15Z)); PC(18:2(10E,12Z)+=O(9)/2:0); PC(18:2(10E,12Z)+=O(9)/DiMe(11,3)); PC(18:2(10E,12Z)+=O(9)/DiMe(11,5)); PC(18:2(10E,12Z)+=O(9)/DiMe(13,5)); PC(18:2(10E,12Z)+=O(9)/DiMe(9,3)); PC(18:2(10E,12Z)+=O(9)/DiMe(9,5)); PC(18:2(10E,12Z)+=O(9)/P-16:0); PC(18:2(10E,12Z)+=O(9)/P-18:0); PC(18:2(10E,12Z)+=O(9)/P-18:1(11Z)); PC(18:2(10E,12Z)+=O(9)/P-18:1(9Z)); PC(18:2(9Z,11E)+=O(13)/14:0); PC(18:2(9Z,11E)+=O(13)/14:1(9Z)); PC(18:2(9Z,11E)+=O(13)/15:0); PC(18:2(9Z,11E)+=O(13)/16:0); PC(18:2(9Z,11E)+=O(13)/16:1(9Z)); PC(18:2(9Z,11E)+=O(13)/17:0); PC(18:2(9Z,11E)+=O(13)/18:0); PC(18:2(9Z,11E)+=O(13)/18:1(11Z)); PC(18:2(9Z,11E)+=O(13)/18:1(9Z)); PC(18:2(9Z,11E)+=O(13)/18:2(9Z,12Z)); PC(18:2(9Z,11E)+=O(13)/18:3(6Z,9Z,12Z)); PC(18:2(9Z,11E)+=O(13)/18:3(9Z,12Z,15Z)); PC(18:2(9Z,11E)+=O(13)/18:4(6Z,9Z,12Z,15Z)); PC(18:2(9Z,11E)+=O(13)/20:0); PC(18:2(9Z,11E)+=O(13)/20:1(11Z)); PC(18:2(9Z,11E)+=O(13)/20:2(11Z,14Z)); PC(18:2(9Z,11E)+=O(13)/20:3(5Z,8Z,11Z)); PC(18:2(9Z,11E)+=O(13)/20:3(8Z,11Z,14Z)); PC(18:2(9Z,11E)+=O(13)/20:4(5Z,8Z,11Z,14Z)); PC(18:2(9Z,11E)+=O(13)/20:4(8Z,11Z,14Z,17Z)); PC(18:2(9Z,11E)+=O(13)/20:5(5Z,8Z,11Z,14Z,17Z)); PC(18:2(9Z,11E)+=O(13)/22:0); PC(18:2(9Z,11E)+=O(13)/22:1(13Z)); PC(18:2(9Z,11E)+=O(13)/22:2(13Z,16Z)); PC(18:2(9Z,11E)+=O(13)/22:3(10Z,13Z,16Z)); PC(18:2(9Z,11E)+=O(13)/22:4(7Z,10Z,13Z,16Z)); PC(18:2(9Z,11E)+=O(13)/22:5(4Z,7Z,10Z,13Z,16Z)); PC(18:2(9Z,11E)+=O(13)/22:5(7Z,10Z,13Z,16Z,19Z)); PC(18:2(9Z,11E)+=O(13)/22:6(4Z,7Z,10Z,13Z,16Z,19Z)); PC(18:2(9Z,11E)+=O(13)/24:0); PC(18:2(9Z,11E)+=O(13)/24:1(15Z)); PC(18:2(9Z,11E)+=O(13)/2:0); PC(18:2(9Z,11E)+=O(13)/DiMe(11,3)); PC(18:2(9Z,11E)+=O(13)/DiMe(11,5)); PC(18:2(9Z,11E)+=O(13)/DiMe(13,5)); PC(18:2(9Z,11E)+=O(13)/DiMe(9,3)); PC(18:2(9Z,11E)+=O(13)/DiMe(9,5)); PC(18:2(9Z,11E)+=O(13)/P-16:0); PC(18:2(9Z,11E)+=O(13)/P-18:0); PC(18:2(9Z,11E)+=O(13)/P-18:1(11Z))

Protein: Phospholipase B1, membrane-associated (gene PLB1, UniProt Q6P1J6, HMDBP07301, locus 2p23.2); also called Lysophospholipase, PLB/LIP, Phospholipase A2, Phospholipase B, Phospholipase B/lipase, hPLB (part 29 of 36)